One subsystem of Path2Models BMID000000141082, a genome-scale metabolic model of Melissococcus plutonius (strain ATCC 35311 / CIP 104052 / LMG 20360 / NCIMB 702443): 2 reactions and 2 genes.
The model assigns no subsystems; reactions are grouped by the KEGG pathway of their KEGG reaction, so a group may be only a fragment of its pathway. Arrows are two-way because the pipeline did not curate directions.

reaction | equation | compartment | EC | gene rule | PMID
1-hydroxymethylnaphthalene:NAD+ oxidoreductase | H(+) + NADH(2-) + 1-naphthaldehyde <=> (1-naphthyl)methanol + NAD(+) | intracellular | 1.1.1.1 | MPTP_0096 or MPTP_0693 | -
(2-naphthyl)methanol:NAD+ oxidoreductase | H(+) + NADH(2-) + 2-naphthaldehyde <=> (2-naphthyl)methanol + NAD(+) | intracellular | 1.1.1.1, 1.1.1.90 | MPTP_0096 or MPTP_0693 | -

Genes: MPTP_0096, MPTP_0693

Subsystem: Naphthalene degradation